Biosynthesis of unsaturated fatty acids in Sinorhizobium fredii USDA 257
Subsystem of Path2Models BMID000000142285, a genome-scale metabolic model of Sinorhizobium fredii USDA 257. It holds 10 reactions and 22 genes.
The model assigns no subsystems; reactions are grouped by the KEGG pathway of their KEGG reaction, so a group may be only a fragment of its pathway. Arrows are two-way because the pipeline did not curate directions.

1. R07765 (MNXR1839_i), EC 1.3.1.93
   H(+) + NADH(2-) + (2E)-Octadecenoyl-[acp] ⇌ Octadecanoyl-[acyl-carrier protein] + NAD(+)  (intracellular)
   Genes: USDA257_c06130 or USDA257_c10550 or USDA257_c60870
   KEGG R07765

2. R07764 (MNXR148_i), EC 4.2.1.134
   H2O + (2E)-Octadecenoyl-[acp] ⇌ 3-Hydroxyoctadecanoyl-[acp]  (intracellular)
   Genes: USDA257_c35440 or USDA257_c42200
   KEGG R07764

3. R07763 (MNXR192_i), EC 1.1.1.100
   H(+) + 3-Oxostearoyl-[acp] + NADPH ⇌ 3-Hydroxyoctadecanoyl-[acp] + NADP(+)  (intracellular)
   Genes: USDA257_c08650 or USDA257_c10230 or USDA257_c17520 or USDA257_c20310 or USDA257_c29550 or USDA257_c55410
   KEGG R07763

4. R07759 (MNXR60504_i), EC 1.1.1.-, 1.1.1.211, 1.1.1.330
   H(+) + 3-oxooctadecanoyl-CoA(4-) + NADPH ⇌ 3-hydroxyoctadecanoyl-CoA(4-) + NADP(+)  (intracellular)
   Genes: USDA257_c08650 or USDA257_c10230 or USDA257_c17520 or USDA257_c20310 or USDA257_c29550 or USDA257_c55410
   KEGG R07759

5. R07762 (MNXR36453_i), EC 2.3.1.179, 2.3.1.199, 2.3.1.41
   CO(2) + 3-Oxostearoyl-[acp] + holo-[acyl-carrier protein] ⇌ carboxyacetyl-[acyl-carrier protein] + palmitoyl-[acyl-carrier protein]  (intracellular)
   Genes: USDA257_c08670 or USDA257_c20190 or USDA257_c42180 or USDA257_c42190 or USDA257_c28490 or USDA257_c60880
   KEGG R07762

6. R07951 (MNXR44311_i), EC 4.2.1.-
   H2O + (2E,6Z,9Z,12Z,15Z,18Z)-Tetracosahexa-2,6,9,12,15,18-enoyl-CoA ⇌ (6Z,9Z,12Z,15Z,18Z)-3-Hydroxytetracosapenta-6,9,12,15,18-enoyl-CoA  (intracellular)
   Genes: USDA257_c01470
   KEGG R07951

7. Palmitoyl-CoA hydrolase (MNXR1988_i), EC 3.1.2.2, 3.1.2.22
   H2O + palmitoyl-CoA ⇌ H(+) + palmitate + CoA  (intracellular)
   Genes: USDA257_c41690 or USDA257_c57860 or USDA257_c57440 or USDA257_c01130
   KEGG R01274

8. Stearoyl-CoA hydrolase (MNXR1990_i), EC 3.1.2.2, 3.1.2.20
   H2O + stearoyl-CoA(4-) ⇌ H(+) + CoA + stearate  (intracellular)
   Genes: USDA257_c57860 or USDA257_c57440
   KEGG R08174

9. Oleoyl-CoA hydrolase (MNXR1991_i), EC 3.1.2.-, 3.1.2.2, 3.1.2.20
   H2O + oleoyl-CoA(4-) ⇌ H(+) + CoA + oleate  (intracellular)
   Genes: USDA257_c57860 or USDA257_c57440
   KEGG R08176

10. R07935 (MNXR44302_i), EC 4.2.1.-, 4.2.1.74
   H2O + (2E,6Z,9Z,12Z,15Z,18Z,21Z)-Tetracosahepta-2,6,9,12,15,18,21-enoyl- CoA ⇌ (6Z,9Z,12Z,15Z,18Z,21Z)-3-Hydroxytetracosahexa-6,9,12,15,18,21- enoyl-CoA  (intracellular)
   Genes: USDA257_c01470
   KEGG R07935